Galactose metabolism in Enterococcus durans
Subsystem of 53345.74 (emmamglass/Bacterial_Pathogens_GENRE_Database), a genome-scale metabolic model of Enterococcus durans. It holds 21 reactions and 32 genes.
The model file names no subsystems; reactions are grouped by the subsystem or pathway that their identifiers have in BiGG, VMH, KEGG or MetaCyc, so a group may be only a fragment of its pathway.
The model names genes by KEGG entries, such as arh:AHiyo8_44430. These are probably homologs, not this organism's own genes.

reaction | equation | compartment | EC | gene rule | PMID
rxn07043_c: Galactan Galactohydrolase | H2O => beta D-Galactose | cytosol | 3.2.1.145, 3.2.1.23 | arh:AHiyo8_44430 or alus:STSP2_02529 or edu:LIU_09225 or lrs:PX52LOC_03356 or edu:LIU_09340 or efd:EFD32_1535 or ega:AL523_16735 or bsca:BBSC_0689 or edu:LIU_09230 | -
rxn35560_c: Lactose galactohydrolase | H2O + beta-Lactose <=> beta D-Galactose + ALPHA-D-GLUCOSE | cytosol | 3.2.1.108 | alus:STSP2_02529 or edu:LIU_09225 or lrs:PX52LOC_03356 or edu:LIU_09230 | -
rxn15139_c: Melibiose Galactohydrolase | Melibiose + H2O <=> alpha-D-Galactose + ALPHA-D-GLUCOSE | cytosol | 3.2.1.22 | edu:LIU_09235 or ega:AL523_16740 | -
rxn38342_c: R06070 | Melitose + H2O <=> Sucrose + alpha-D-Galactose | cytosol | 3.2.1.-, 3.2.1.22 | edu:LIU_09235 or ega:AL523_16740 | -
rxn33488_c: Sucrose Alpha-Glucohydrolase | H2O + Sucrose <=> D-Fructose + ALPHA-D-GLUCOSE | cytosol | 3.2.1.10, 3.2.1.20, 3.2.1.26 | cbe:Cbei_0735 or edu:LIU_08240 | -
rxn38341_c: R03634 | Stachyose + H2O <=> Melitose + alpha-D-Galactose | cytosol | 3.2.1.22 | edu:LIU_09235 or ega:AL523_16740 | -
rxn15459_c: Protein-N(pai)-phosphohistidine:sugar N(pai)-phosphotransferase | beta-Lactose + Protein N-pros-phosphohistidine <=> Lactose-6-phosphate + Protein histidine | cytosol | 2.7.1.69 | eft:M395_00605 or sga:GALLO_0188 or lhg:JMUB5056_1301 or ssui:T15_0916 or dpm:FNV33_06645 or str:Sterm_3458 or sga:GALLO_1048 or carn:FPV25_06905 or leq:BCB68_02665 or erm:EYR00_14535 | -
rxn06934_c: Protein-N(pai)-phosphohistidine:sugar N(pai)-phosphotransferase | Dulcose + Protein N-pros-phosphohistidine <=> Galactitol 1-phosphate + Protein histidine | cytosol | 2.7.1.69 | has:Halsa_0653 | -
rxn33087_c: ATP:D-tagatose-6-phosphate 1-phosphotransferase | D-Tagatose 6-phosphate + ATP <=> D-Tagatose 1,6-biphosphate + ADP + H+ | cytosol | 2.7.1.11, 2.7.1.144, 2.7.1.56 | edu:LIU_10560 or edu:LIU_05945 | -
rxn32803_c: CTP:D-Tagatose 6-phosphate 1-phosphotransferase | CTP + D-Tagatose 6-phosphate <=> H+ + CDP + D-Tagatose 1,6-biphosphate | cytosol | 2.7.1.11 | edu:LIU_05945 | -
rxn32571_c: ITP:D-Tagatose 6-phosphate 1-phosphotransferase | ITP + D-Tagatose 6-phosphate <=> IDP + H+ + D-Tagatose 1,6-biphosphate | cytosol | 2.7.1.11 | edu:LIU_05945 | -
rxn32492_c: UTP:D-Tagatose 6-phosphate 1-phosphotransferase | UTP + D-Tagatose 6-phosphate <=> UDP + H+ + D-Tagatose 1,6-biphosphate | cytosol | 2.7.1.11 | edu:LIU_05945 | -
rxn00787_c: D-Tagatose 1,6-Bisphosphate D-Glyceraldehyde-3-Phosphate-Lyase (Glycerone-Phosphate-Forming) | D-Tagatose 1,6-biphosphate <=> Glycerone-phosphate + Glyceraldehyde3-phosphate | cytosol | 4.1.2.40 | edu:LIU_10565 | -
rxn34778_c: Manninotriose Galactohydrolase | Manninotriose + H2O <=> Galactose + Melibiose | cytosol | 3.2.1.22 | edu:LIU_09235 or ega:AL523_16740 | -
rxn34772_c: Galactosylglycerol Galactohydrolase | Galactosylglycerol + H2O <=> Glycerol + Galactose | cytosol | 3.2.1.22 | edu:LIU_09235 or ega:AL523_16740 | -
rxn34777_c: Melibiitol Galactohydrolase | Melibiitol + H2O <=> Sorbitol + Galactose | cytosol | 3.2.1.22 | edu:LIU_09235 or ega:AL523_16740 | -
rxn34769_c: Epimelibiose Galactohydrolase | Epimelibiose + H2O <=> D-Mannose + Galactose | cytosol | 3.2.1.22 | edu:LIU_09235 or ega:AL523_16740 | -
rxn34779_c: 3-O-Alpha-D-Galactosyl-1D-Myo-Inositol Galactohydrolase | Galactinol + H2O <=> Galactose + L-Inositol | cytosol | 3.2.1.22 | edu:LIU_09235 or ega:AL523_16740 | -
rxn34770_c: ATP:D-galactose 1-phosphotransferase | ATP + Galactose <=> ADP + H+ + D-Galactose 1-phosphate | cytosol | 2.7.1.6 | edu:LIU_03775 | -
rxn00701_c: UDPglucose:alpha-D-galactose-1-phosphate uridylyltransferase | D-Galactose 1-phosphate + UDP-glucose <=> UDP-galactose + Glucose-1-phosphate | cytosol | 2.7.7.12 | edu:LIU_09895 | -
rxn38829_c: 4-epimerase | UDP-glucose <=> UDP-galactose | cytosol | 5.1.3.2 | thin:CRN91_03465 or edu:LIU_05520 or edu:LIU_09900 | -

Genes: arh:AHiyo8_44430, alus:STSP2_02529, edu:LIU_09225, lrs:PX52LOC_03356, edu:LIU_09340, efd:EFD32_1535, ega:AL523_16735, bsca:BBSC_0689, edu:LIU_09230, eft:M395_00605, sga:GALLO_0188, lhg:JMUB5056_1301, ssui:T15_0916, dpm:FNV33_06645, str:Sterm_3458, sga:GALLO_1048, carn:FPV25_06905, leq:BCB68_02665, erm:EYR00_14535, edu:LIU_10560, edu:LIU_05945, edu:LIU_09235, ega:AL523_16740, thin:CRN91_03465, edu:LIU_05520, edu:LIU_09900, edu:LIU_10565, cbe:Cbei_0735, edu:LIU_08240, edu:LIU_09895, has:Halsa_0653, edu:LIU_03775